Biosynthesis of cofactors - Halomonas sp. 'Soap Lake #7' (part 1 of 2)
KEGG pathway haso01240
Organism: Halomonas sp. 'Soap Lake #7' (Prokaryotes > Bacteria > other Gammaproteobacteria > Halomonas)
Projected from a reference pathway through KEGG orthologs, so not all of it need apply to this organism.
Only part of this genome's gene assignments is listed here.
Class: Pathway map

Heme biosynthesis, plants and bacteria, glutamate => heme (module M00121, complete in this genome):
1) L-Glutamate => L-Glutamyl-tRNA(Glu). tRNA(Glu) + L-Glutamate + ATP <=> L-Glutamyl-tRNA(Glu) + Diphosphate + AMP (R05578, EC 6.1.1.17). Catalysed by glutamyl-tRNA synthetase: B2G49_03125.
2) L-Glutamyl-tRNA(Glu) => (S)-4-Amino-5-oxopentanoate. L-Glutamyl-tRNA(Glu) + NADPH + H+ <=> (S)-4-Amino-5-oxopentanoate + tRNA(Glu) + NADP+ (R04109, EC 1.2.1.70). Catalysed by glutamyl-tRNA reductase: B2G49_03850.
3) (S)-4-Amino-5-oxopentanoate => 5-Aminolevulinate. 5-Aminolevulinate <=> (S)-4-Amino-5-oxopentanoate (R02272, EC 5.4.3.8). Catalysed by glutamate-1-semialdehyde 2,1-aminomutase: B2G49_18975.
4) 5-Aminolevulinate => Porphobilinogen. 2 5-Aminolevulinate <=> Porphobilinogen + 2 H2O (R00036, EC 4.2.1.24). Catalysed by porphobilinogen synthase: B2G49_09440, B2G49_21780.
5) Porphobilinogen => Hydroxymethylbilane. 4 Porphobilinogen + H2O <=> Hydroxymethylbilane + 4 Ammonia (R00084, EC 2.5.1.61). Catalysed by hydroxymethylbilane synthase: B2G49_18065.
6) Hydroxymethylbilane => Uroporphyrinogen III. Hydroxymethylbilane <=> Uroporphyrinogen III + H2O (R03165, EC 4.2.1.75). Catalysed by uroporphyrinogen-III synthase: B2G49_18070.
7) Uroporphyrinogen III => Coproporphyrinogen III. Uroporphyrinogen III <=> Coproporphyrinogen III + 4 CO2 (R03197, EC 4.1.1.37). Catalysed by uroporphyrinogen decarboxylase: B2G49_17700.
8) Coproporphyrinogen III => Protoporphyrinogen IX. Coproporphyrinogen III + Oxygen <=> Protoporphyrinogen IX + 2 CO2 + 2 H2O (R03220, EC 1.3.3.3). Catalysed by coproporphyrinogen III oxidase: B2G49_13390. Alternatively: Coproporphyrinogen III + 2 S-Adenosyl-L-methionine <=> Protoporphyrinogen IX + 2 CO2 + 2 L-Methionine + 2 5'-Deoxyadenosine (R06895, EC 1.3.98.3). Catalysed by oxygen-independent coproporphyrinogen III oxidase: B2G49_00240.
9) Protoporphyrinogen IX => Protoporphyrin. Protoporphyrinogen IX + 3 Acceptor <=> Protoporphyrin + 3 Reduced acceptor (R12605, EC 1.3.99.-). Catalysed by protoporphyrinogen IX oxidase: B2G49_09780, B2G49_18965.
10) Protoporphyrin => Heme. Protoporphyrin + Fe2+ <=> Heme + 2 H+ (R00310, EC 4.98.1.1). Catalysed by protoporphyrin/coproporphyrin ferrochelatase: B2G49_11160.

Cobalamin biosynthesis, cobyrinate a,c-diamide => cobalamin (module M00122, complete in this genome):
1) Cob(II)yrinate a,c diamide => Adenosyl cobyrinate a,c diamide. 2 ATP + 2 Cob(II)yrinate a,c diamide + [Reduced NADPH---hemoprotein reductase] <=> 2 Triphosphate + 2 Adenosyl cobyrinate a,c diamide + [Oxidized NADPH---hemoprotein reductase] (R12184, EC 2.5.1.17). Catalysed by cob(I)alamin adenosyltransferase: B2G49_04975, B2G49_09395.
2) Adenosyl cobyrinate a,c diamide => Adenosyl cobyrinate hexaamide. Adenosyl cobyrinate a,c diamide + 4 L-Glutamine + 4 ATP + 4 H2O <=> Adenosyl cobyrinate hexaamide + 4 L-Glutamate + 4 Orthophosphate + 4 ADP (R05225, EC 6.3.5.10). Catalysed by adenosylcobyric acid synthase: B2G49_08960.
3) Adenosyl cobyrinate hexaamide => Adenosyl cobinamide. ATP + Adenosyl cobyrinate hexaamide + (R)-1-Aminopropan-2-ol <=> ADP + Orthophosphate + Adenosyl cobinamide (R07302, EC 6.3.1.10). Catalysed by adenosylcobinamide-phosphate synthase: B2G49_09500.
4) Adenosyl cobinamide => Adenosyl cobinamide phosphate. Adenosyl cobinamide + ATP <=> Adenosyl cobinamide phosphate + ADP (R05221, EC 2.7.1.156). Catalysed by adenosylcobinamide kinase / adenosylcobinamide-phosphate guanylyltransferase: B2G49_09475, B2G49_09490. Alternatively: Adenosyl cobinamide + GTP <=> Adenosyl cobinamide phosphate + GDP (R06558, EC 2.7.1.156). Catalysed by adenosylcobinamide kinase / adenosylcobinamide-phosphate guanylyltransferase: B2G49_09475, B2G49_09490.
- Alternative to steps 3-4: Adenosyl cobyrinate hexaamide => Adenosyl cobinamide phosphate. Adenosyl cobyrinate hexaamide + D-1-Aminopropan-2-ol O-phosphate + ATP <=> Adenosyl cobinamide phosphate + ADP + Orthophosphate (R06529, EC 6.3.1.10). Catalysed by adenosylcobinamide-phosphate synthase: B2G49_09500.
5) Adenosyl cobinamide phosphate => Adenosine-GDP-cobinamide. Adenosyl cobinamide phosphate + GTP <=> Adenosine-GDP-cobinamide + Diphosphate (R05222, EC 2.7.7.62). Catalysed by adenosylcobinamide kinase / adenosylcobinamide-phosphate guanylyltransferase: B2G49_09475, B2G49_09490.
6) New starting compound: Dimethylbenzimidazole => N1-(5-Phospho-alpha-D-ribosyl)-5,6-dimethylbenzimidazole. Nicotinate D-ribonucleotide + Dimethylbenzimidazole <=> Nicotinate + N1-(5-Phospho-alpha-D-ribosyl)-5,6-dimethylbenzimidazole + H+ (R04148, EC 2.4.2.21). Catalysed by nicotinate-nucleotide--dimethylbenzimidazole phosphoribosyltransferase: B2G49_09505.
7) N1-(5-Phospho-alpha-D-ribosyl)-5,6-dimethylbenzimidazole => alpha-Ribazole. N1-(5-Phospho-alpha-D-ribosyl)-5,6-dimethylbenzimidazole + H2O <=> alpha-Ribazole + Orthophosphate (R04594, EC 3.1.3.73). Catalysed by alpha-ribazole phosphatase: B2G49_09480, B2G49_20665.
8) Adenosine-GDP-cobinamide + alpha-Ribazole => Cobamide coenzyme. Cobamide coenzyme + GMP <=> Adenosine-GDP-cobinamide + alpha-Ribazole (R05223, EC 2.7.8.26). Catalysed by adenosylcobinamide-GDP ribazoletransferase: B2G49_09485.

Riboflavin biosynthesis, plants and bacteria, GTP => riboflavin/FMN/FAD (module M00125, complete in this genome):
1) GTP => 2,5-Diamino-6-(5-phospho-D-ribosylamino)pyrimidin-4(3H)-one. GTP + 4 H2O <=> Formate + 2,5-Diamino-6-(5-phospho-D-ribosylamino)pyrimidin-4(3H)-one + 2 Orthophosphate (R00425, EC 3.5.4.25). Catalysed by GTP cyclohydrolase II: B2G49_02810, B2G49_17695; 3,4-dihydroxy 2-butanone 4-phosphate synthase / GTP cyclohydrolase II: B2G49_10635.
2) 2,5-Diamino-6-(5-phospho-D-ribosylamino)pyrimidin-4(3H)-one => 5-Amino-6-(5'-phosphoribosylamino)uracil. 2,5-Diamino-6-(5-phospho-D-ribosylamino)pyrimidin-4(3H)-one + H2O <=> 5-Amino-6-(5'-phosphoribosylamino)uracil + Ammonia (R03459, EC 3.5.4.26). Catalysed by diaminohydroxyphosphoribosylaminopyrimidine deaminase / 5-amino-6-(5-phosphoribosylamino)uracil reductase: B2G49_10640.
3) 5-Amino-6-(5'-phosphoribosylamino)uracil => 5-Amino-6-(5'-phospho-D-ribitylamino)uracil. 5-Amino-6-(5'-phospho-D-ribitylamino)uracil + NADP+ <=> 5-Amino-6-(5'-phosphoribosylamino)uracil + NADPH + H+ (R03458, EC 1.1.1.193). Catalysed by diaminohydroxyphosphoribosylaminopyrimidine deaminase / 5-amino-6-(5-phosphoribosylamino)uracil reductase: B2G49_10640.
4) 5-Amino-6-(5'-phospho-D-ribitylamino)uracil => 5-Amino-6-(1-D-ribitylamino)uracil. 5-Amino-6-(5'-phospho-D-ribitylamino)uracil + H2O <=> 5-Amino-6-(1-D-ribitylamino)uracil + Orthophosphate (R07280, EC 3.1.3.104). Catalysed by FMN hydrolase / 5-amino-6-(5-phospho-D-ribitylamino)uracil phosphatase: B2G49_18025.
5) New starting compound: D-Ribulose 5-phosphate => L-3,4-Dihydroxybutan-2-one 4-phosphate. D-Ribulose 5-phosphate <=> L-3,4-Dihydroxybutan-2-one 4-phosphate + Formate (R07281, EC 4.1.99.12). Catalysed by 3,4-dihydroxy 2-butanone 4-phosphate synthase / GTP cyclohydrolase II: B2G49_10635.
6) 5-Amino-6-(1-D-ribitylamino)uracil + L-3,4-Dihydroxybutan-2-one 4-phosphate => 6,7-Dimethyl-8-(D-ribityl)lumazine. 5-Amino-6-(1-D-ribitylamino)uracil + L-3,4-Dihydroxybutan-2-one 4-phosphate <=> 6,7-Dimethyl-8-(D-ribityl)lumazine + 2 H2O + Orthophosphate (R04457, EC 2.5.1.78). Catalysed by 6,7-dimethyl-8-ribityllumazine synthase: B2G49_10630, B2G49_15020.
7) 6,7-Dimethyl-8-(D-ribityl)lumazine => Riboflavin. 2 6,7-Dimethyl-8-(D-ribityl)lumazine <=> Riboflavin + 5-Amino-6-(1-D-ribitylamino)uracil (R00066, EC 2.5.1.9). Catalysed by riboflavin synthase: B2G49_08210.
8) Riboflavin => FMN. ATP + Riboflavin <=> ADP + FMN (R00549, EC 2.7.1.26). Catalysed by riboflavin kinase / FMN adenylyltransferase: B2G49_14410.
9) FMN => FAD. ATP + FMN <=> Diphosphate + FAD (R00161, EC 2.7.7.2). Catalysed by riboflavin kinase / FMN adenylyltransferase: B2G49_14410.

Menaquinone biosynthesis, chorismate (+ polyprenyl-PP) => menaquinol (module M00116, complete in this genome):
1) Chorismate <=> Isochorismate (R01717, EC 5.4.4.2). Catalysed by menaquinone-specific isochorismate synthase: B2G49_15230.
2) Isochorismate => 2-Succinyl-5-enolpyruvyl-6-hydroxy-3-cyclohexene-1-carboxylate. Isochorismate + 2-Oxoglutarate <=> 2-Succinyl-5-enolpyruvyl-6-hydroxy-3-cyclohexene-1-carboxylate + CO2 (R08165, EC 2.2.1.9). Catalysed by 2-succinyl-5-enolpyruvyl-6-hydroxy-3-cyclohexene-1-carboxylate synthase: B2G49_15225.
3) 2-Succinyl-5-enolpyruvyl-6-hydroxy-3-cyclohexene-1-carboxylate => (1R,6R)-6-Hydroxy-2-succinylcyclohexa-2,4-diene-1-carboxylate. 2-Succinyl-5-enolpyruvyl-6-hydroxy-3-cyclohexene-1-carboxylate <=> (1R,6R)-6-Hydroxy-2-succinylcyclohexa-2,4-diene-1-carboxylate + Pyruvate (R08166, EC 4.2.99.20). Catalysed by 2-succinyl-6-hydroxy-2,4-cyclohexadiene-1-carboxylate synthase: B2G49_15220.
4) (1R,6R)-6-Hydroxy-2-succinylcyclohexa-2,4-diene-1-carboxylate => 2-Succinylbenzoate. 2-Succinylbenzoate + H2O <=> (1R,6R)-6-Hydroxy-2-succinylcyclohexa-2,4-diene-1-carboxylate (R04031, EC 4.2.1.113). Catalysed by o-succinylbenzoate synthase: B2G49_15185.
5) 2-Succinylbenzoate => 2-Succinylbenzoyl-CoA. ATP + 2-Succinylbenzoate + CoA <=> AMP + Diphosphate + 2-Succinylbenzoyl-CoA (R04030, EC 6.2.1.26). Catalysed by o-succinylbenzoate---CoA ligase: B2G49_15180.
6) 2-Succinylbenzoyl-CoA => 1,4-Dihydroxy-2-naphthoyl-CoA. 2-Succinylbenzoyl-CoA <=> 1,4-Dihydroxy-2-naphthoyl-CoA + H2O (R07263, EC 4.1.3.36). Catalysed by naphthoate synthase: B2G49_15190.
7) 1,4-Dihydroxy-2-naphthoyl-CoA => 1,4-Dihydroxy-2-naphthoate. 1,4-Dihydroxy-2-naphthoyl-CoA + H2O <=> 1,4-Dihydroxy-2-naphthoate + CoA (R07262, EC 3.1.2.28). Catalysed by 1,4-dihydroxy-2-naphthoyl-CoA hydrolase: B2G49_17500.
8) 1,4-Dihydroxy-2-naphthoate + all-trans-Polyprenyl diphosphate => Demethylmenaquinol. all-trans-Polyprenyl diphosphate + 1,4-Dihydroxy-2-naphthoate <=> Demethylmenaquinol + Diphosphate + CO2 (R10757, EC 2.5.1.74). Catalysed by 1,4-dihydroxy-2-naphthoate polyprenyltransferase: B2G49_15240.
9) Demethylmenaquinol => Menaquinol. Demethylmenaquinol + S-Adenosyl-L-methionine <=> Menaquinol + S-Adenosyl-L-homocysteine (R09736, EC 2.1.1.163). Catalysed by demethylmenaquinone methyltransferase / 2-methoxy-6-polyprenyl-1,4-benzoquinol methylase: B2G49_21820.

Ubiquinone biosynthesis, prokaryotes, chorismate (+ polyprenyl-PP) => ubiquinol (module M00117, complete in this genome):
1) Chorismate <=> 4-Hydroxybenzoate. 4-Hydroxybenzoate + Pyruvate <=> Chorismate (R01302, EC 4.1.3.40). Catalysed by chorismate lyase: B2G49_18580.
2) 4-Hydroxybenzoate + all-trans-Polyprenyl diphosphate => 4-Hydroxy-3-polyprenylbenzoate. all-trans-Polyprenyl diphosphate + 4-Hydroxybenzoate <=> 4-Hydroxy-3-polyprenylbenzoate + Diphosphate (R05000, EC 2.5.1.39). Catalysed by 4-hydroxybenzoate polyprenyltransferase: B2G49_18575.
3) 4-Hydroxy-3-polyprenylbenzoate => 2-Polyprenylphenol. 2-Polyprenylphenol + CO2 <=> 4-Hydroxy-3-polyprenylbenzoate (R04985, EC 4.1.1.98). Catalysed by 4-hydroxy-3-polyprenylbenzoate decarboxylase: B2G49_13840; flavin prenyltransferase: B2G49_08845.
4) 2-Polyprenylphenol => 2-Polyprenyl-6-hydroxyphenol. 2-Polyprenylphenol + NADPH + H+ + Oxygen <=> 2-Polyprenyl-6-hydroxyphenol + NADP+ + H2O (R08768, EC 1.14.13.240). Catalysed by 2-polyprenylphenol 6-hydroxylase: B2G49_19200.
5) 2-Polyprenyl-6-hydroxyphenol => 2-Polyprenyl-6-methoxyphenol. 2-Polyprenyl-6-hydroxyphenol + S-Adenosyl-L-methionine <=> 2-Polyprenyl-6-methoxyphenol + S-Adenosyl-L-homocysteine (R08769, EC 2.1.1.222). Catalysed by 2-polyprenyl-6-hydroxyphenyl methylase / 3-demethylubiquinone-9 3-methyltransferase: B2G49_07160.
6) 2-Polyprenyl-6-methoxyphenol => 2-Methoxy-6-all-trans-polyprenyl-1,4-benzoquinol. Reaction R12658.
7) 2-Methoxy-6-all-trans-polyprenyl-1,4-benzoquinol => 5-Methoxy-2-methyl-3-(all-trans-polyprenyl)benzene-1,4-diol. S-Adenosyl-L-methionine + 2-Methoxy-6-all-trans-polyprenyl-1,4-benzoquinol <=> S-Adenosyl-L-homocysteine + 5-Methoxy-2-methyl-3-(all-trans-polyprenyl)benzene-1,4-diol (R09737, EC 2.1.1.201). Catalysed by demethylmenaquinone methyltransferase / 2-methoxy-6-polyprenyl-1,4-benzoquinol methylase: B2G49_21820.
8) 5-Methoxy-2-methyl-3-(all-trans-polyprenyl)benzene-1,4-diol => 3-Demethylubiquinol. 5-Methoxy-2-methyl-3-(all-trans-polyprenyl)benzene-1,4-diol + Reduced acceptor + Oxygen <=> 3-Demethylubiquinol + Acceptor + H2O (R12067, EC 1.14.99.60). Catalysed by 3-demethoxyubiquinol 3-hydroxylase: B2G49_13060; 3-demethoxyubiquinol 3-hydroxylase: B2G49_11050.
9) 3-Demethylubiquinol => Ubiquinol. S-Adenosyl-L-methionine + 3-Demethylubiquinol <=> S-Adenosyl-L-homocysteine + Ubiquinol (R12657, EC 2.1.1.64). Catalysed by 2-polyprenyl-6-hydroxyphenyl methylase / 3-demethylubiquinone-9 3-methyltransferase: B2G49_07160.

Siroheme biosynthesis, glutamyl-tRNA => siroheme (module M00846, complete in this genome):
1) L-Glutamyl-tRNA(Glu) => (S)-4-Amino-5-oxopentanoate. Reaction R04109 (B2G49_03850), as in step 2 of module M00121.
2) (S)-4-Amino-5-oxopentanoate => 5-Aminolevulinate. Reaction R02272 (B2G49_18975), as in step 3 of module M00121.
3) 5-Aminolevulinate => Porphobilinogen. Reaction R00036 (B2G49_09440, B2G49_21780), as in step 4 of module M00121.
4) Porphobilinogen => Hydroxymethylbilane. Reaction R00084 (B2G49_18065), as in step 5 of module M00121.
5) Hydroxymethylbilane => Uroporphyrinogen III. Reaction R03165 (B2G49_18070), as in step 6 of module M00121.
6) Uroporphyrinogen III => Precorrin 2. 2 S-Adenosyl-L-methionine + Uroporphyrinogen III <=> 2 S-Adenosyl-L-homocysteine + Precorrin 2 (R03194, EC 2.1.1.107). Catalysed by uroporphyrin-III C-methyltransferase / precorrin-2 dehydrogenase / sirohydrochlorin ferrochelatase: B2G49_01720; uroporphyrin-III C-methyltransferase: B2G49_18075.
7) Precorrin 2 => Sirohydrochlorin. Precorrin 2 + NAD+ <=> Sirohydrochlorin + NADH + H+ (R03947, EC 1.3.1.76). Catalysed by uroporphyrin-III C-methyltransferase / precorrin-2 dehydrogenase / sirohydrochlorin ferrochelatase: B2G49_01720.
8) Sirohydrochlorin => Siroheme. Siroheme + 2 H+ <=> Fe2+ + Sirohydrochlorin (R02864, EC 4.99.1.4). Catalysed by uroporphyrin-III C-methyltransferase / precorrin-2 dehydrogenase / sirohydrochlorin ferrochelatase: B2G49_01720.

Pyridoxal phosphate biosynthesis, erythrose-4P => pyridoxal-P (module M00124, complete in this genome):
1) D-Erythrose 4-phosphate <=> 4-Phospho-D-erythronate. D-Erythrose 4-phosphate + NAD+ + H2O <=> 4-Phospho-D-erythronate + NADH + H+ (R01825, EC 1.2.1.72). Catalysed by D-erythrose 4-phosphate dehydrogenase: gapA (B2G49_19320).
2) 4-Phospho-D-erythronate <=> 2-Oxo-3-hydroxy-4-phosphobutanoate. 4-Phospho-D-erythronate + NAD+ <=> 2-Oxo-3-hydroxy-4-phosphobutanoate + NADH + H+ (R04210, EC 1.1.1.290). Catalysed by erythronate-4-phosphate dehydrogenase: B2G49_03495.
3) 2-Oxo-3-hydroxy-4-phosphobutanoate <=> O-Phospho-4-hydroxy-L-threonine. O-Phospho-4-hydroxy-L-threonine + 2-Oxoglutarate <=> 2-Oxo-3-hydroxy-4-phosphobutanoate + L-Glutamate (R05085, EC 2.6.1.52). Catalysed by phosphoserine aminotransferase: B2G49_06770.
4) O-Phospho-4-hydroxy-L-threonine => 2-Amino-3-oxo-4-phosphonooxybutyrate. O-Phospho-4-hydroxy-L-threonine + NAD+ <=> 2-Amino-3-oxo-4-phosphonooxybutyrate + NADH + H+ (R05681, EC 1.1.1.262). Catalysed by 4-hydroxythreonine-4-phosphate dehydrogenase: B2G49_12460.
5) 2-Amino-3-oxo-4-phosphonooxybutyrate => 3-Amino-2-oxopropyl phosphate. 2-Amino-3-oxo-4-phosphonooxybutyrate <=> 3-Amino-2-oxopropyl phosphate + CO2 (R07406, EC 1.1.1.262). Catalysed by 4-hydroxythreonine-4-phosphate dehydrogenase: B2G49_12460.
6) 3-Amino-2-oxopropyl phosphate => Pyridoxine phosphate. 3-Amino-2-oxopropyl phosphate + 1-Deoxy-D-xylulose 5-phosphate <=> Pyridoxine phosphate + Orthophosphate + 2 H2O (R05838, EC 2.6.99.2). Catalysed by pyridoxine 5-phosphate synthase: B2G49_05680.
7) Pyridoxine phosphate => Pyridoxal phosphate. Pyridoxine phosphate + Oxygen <=> Hydrogen peroxide + Pyridoxal phosphate (R00278, EC 1.4.3.5). Catalysed by pyridoxamine 5'-phosphate oxidase: B2G49_07345.

Pyrimidine ribonucleotide biosynthesis, UMP => UDP/UTP,CDP/CTP (module M00052, complete in this genome):
1) UMP <=> UDP. ATP + UMP <=> ADP + UDP (R00158, EC 2.7.4.22). Catalysed by uridylate kinase: B2G49_13930.
2) UDP <=> UTP. ATP + UDP <=> ADP + UTP (R00156, EC 2.7.4.6). Catalysed by nucleoside-diphosphate kinase: B2G49_13320.
3) UTP => CTP. ATP + UTP + Ammonia <=> ADP + Orthophosphate + CTP (R00571, EC 6.3.4.2). Catalysed by CTP synthase: pyrG (B2G49_12935). Alternatively: ATP + UTP + L-Glutamine + H2O <=> ADP + Orthophosphate + CTP + L-Glutamate (R00573, EC 6.3.4.2). Catalysed by CTP synthase: pyrG.
4) CTP <=> CDP. ATP + CDP <=> ADP + CTP (R00570, EC 2.7.4.6). Catalysed by nucleoside-diphosphate kinase: B2G49_13320.

NAD biosynthesis, aspartate => quinolinate => NAD (module M00115, complete in this genome):
1) L-Aspartate => Iminoaspartate. L-Aspartate + Oxygen <=> Iminoaspartate + Hydrogen peroxide (R00481, EC 1.4.3.16). Catalysed by L-aspartate oxidase: B2G49_10320.
2) Iminoaspartate => Quinolinate. Quinolinate + 2 H2O + Orthophosphate <=> Iminoaspartate + Glycerone phosphate (R04292, EC 2.5.1.72). Catalysed by quinolinate synthase: B2G49_00070.
3) Quinolinate => Nicotinate D-ribonucleotide. Nicotinate D-ribonucleotide + Diphosphate + CO2 <=> Quinolinate + 5-Phospho-alpha-D-ribose 1-diphosphate (R03348, EC 2.4.2.19). Catalysed by nicotinate-nucleotide pyrophosphorylase (carboxylating): B2G49_00140.
4) Nicotinate D-ribonucleotide => Deamino-NAD+. ATP + Nicotinate D-ribonucleotide <=> Diphosphate + Deamino-NAD+ (R03005, EC 2.7.7.18). Catalysed by nicotinate-nucleotide adenylyltransferase: B2G49_08815.
5) Deamino-NAD+ => NAD+. ATP + Deamino-NAD+ + L-Glutamine + H2O <=> AMP + Diphosphate + NAD+ + L-Glutamate (R00257, EC 6.3.5.1). Catalysed by NAD+ synthase (glutamine-hydrolysing): B2G49_21115.

Pantothenate biosynthesis, valine/L-aspartate => pantothenate (module M00119, complete in this genome):
1) L-Valine <=> 3-Methyl-2-oxobutanoic acid. L-Valine + 2-Oxoglutarate <=> 3-Methyl-2-oxobutanoic acid + L-Glutamate (R01214, EC 2.6.1.42). Catalysed by branched-chain amino acid aminotransferase: B2G49_13680.
2) 3-Methyl-2-oxobutanoic acid => 2-Dehydropantoate. 5,10-Methylenetetrahydrofolate + 3-Methyl-2-oxobutanoic acid + H2O <=> Tetrahydrofolate + 2-Dehydropantoate (R01226, EC 2.1.2.11). Catalysed by 3-methyl-2-oxobutanoate hydroxymethyltransferase: B2G49_14595.
3) 2-Dehydropantoate => (R)-Pantoate. (R)-Pantoate + NADP+ <=> 2-Dehydropantoate + NADPH + H+ (R02472, EC 1.1.1.169). Catalysed by 2-dehydropantoate 2-reductase: B2G49_05850.
4) New starting compound: L-Aspartate => beta-Alanine. L-Aspartate <=> beta-Alanine + CO2 (R00489, EC 4.1.1.11). Catalysed by aspartate 1-decarboxylase: B2G49_14605.
5) (R)-Pantoate + beta-Alanine => Pantothenate. ATP + (R)-Pantoate + beta-Alanine <=> AMP + Diphosphate + Pantothenate (R02473, EC 6.3.2.1). Catalysed by pantoate--beta-alanine ligase: B2G49_14600.

Coenzyme A biosynthesis, pantothenate => CoA (module M00120, complete in this genome):
1) Pantothenate => D-4'-Phosphopantothenate. ATP + Pantothenate <=> ADP + D-4'-Phosphopantothenate (R03018, EC 2.7.1.33). Catalysed by type III pantothenate kinase: B2G49_19900.
2) D-4'-Phosphopantothenate => (R)-4'-Phosphopantothenoyl-L-cysteine. CTP + D-4'-Phosphopantothenate + L-Cysteine <=> CMP + Diphosphate + (R)-4'-Phosphopantothenoyl-L-cysteine (R04231, EC 6.3.2.5). Catalysed by phosphopantothenoylcysteine decarboxylase / phosphopantothenate---cysteine ligase: B2G49_14025.
3) (R)-4'-Phosphopantothenoyl-L-cysteine => Pantetheine 4'-phosphate. (R)-4'-Phosphopantothenoyl-L-cysteine <=> Pantetheine 4'-phosphate + CO2 (R03269, EC 4.1.1.36). Catalysed by phosphopantothenoylcysteine decarboxylase / phosphopantothenate---cysteine ligase: B2G49_14025.
4) Pantetheine 4'-phosphate => Dephospho-CoA. ATP + Pantetheine 4'-phosphate <=> Diphosphate + Dephospho-CoA (R03035, EC 2.7.7.3). Catalysed by pantetheine-phosphate adenylyltransferase: B2G49_21690.
5) Dephospho-CoA => CoA. ATP + Dephospho-CoA <=> ADP + CoA (R00130, EC 2.7.1.24). Catalysed by dephospho-CoA kinase: B2G49_06820.

Biotin biosynthesis, pimeloyl-ACP/CoA => biotin (module M00123, complete in this genome):
1) Pimeloyl-[acyl-carrier protein] => 8-Amino-7-oxononanoate. Pimeloyl-[acyl-carrier protein] + L-Alanine <=> 8-Amino-7-oxononanoate + Acyl-carrier protein + CO2 (R10124, EC 2.3.1.47). Catalysed by 8-amino-7-oxononanoate synthase: B2G49_04425, B2G49_13460.
2) New starting compound: Pimeloyl-CoA => 8-Amino-7-oxononanoate. Pimeloyl-CoA + L-Alanine <=> 8-Amino-7-oxononanoate + CoA + CO2 (R03210, EC 2.3.1.47). Catalysed by 8-amino-7-oxononanoate synthase: B2G49_04425, B2G49_13460.
3) 8-Amino-7-oxononanoate => 7,8-Diaminononanoate. S-Adenosyl-L-methionine + 8-Amino-7-oxononanoate <=> S-Adenosyl-4-methylthio-2-oxobutanoate + 7,8-Diaminononanoate (R03231, EC 2.6.1.62). Catalysed by adenosylmethionine---8-amino-7-oxononanoate aminotransferase: B2G49_13480.
4) 7,8-Diaminononanoate => Dethiobiotin. ATP + 7,8-Diaminononanoate + CO2 <=> ADP + Orthophosphate + Dethiobiotin (R03182, EC 6.3.3.3). Catalysed by dethiobiotin synthetase: B2G49_13475.
5) Dethiobiotin => Biotin. Dethiobiotin + Sulfur donor + 2 S-Adenosyl-L-methionine + 2 e- + 2 H+ <=> Biotin + 2 L-Methionine + 2 5'-Deoxyadenosine (R01078, EC 2.8.1.6). Catalysed by biotin synthase: B2G49_13455.

Molybdenum cofactor biosynthesis, GTP => molybdenum cofactor (module M00880, complete in this genome):
1) GTP => (8S)-3',8-Cyclo-7,8-dihydroguanosine 5'-triphosphate. GTP + S-Adenosyl-L-methionine + Reduced acceptor <=> (8S)-3',8-Cyclo-7,8-dihydroguanosine 5'-triphosphate + 5'-Deoxyadenosine + L-Methionine + Acceptor (R09394, EC 4.1.99.22). Catalysed by GTP 3',8-cyclase: B2G49_14940, B2G49_15260.
2) (8S)-3',8-Cyclo-7,8-dihydroguanosine 5'-triphosphate => Precursor Z. (8S)-3',8-Cyclo-7,8-dihydroguanosine 5'-triphosphate + H2O <=> Precursor Z + Diphosphate (R11372, EC 4.6.1.17). Catalysed by cyclic pyranopterin monophosphate synthase: B2G49_08170.
3) Precursor Z => Molybdopterin. Precursor Z + 2 Thiocarboxy-[sulfur-carrier protein] <=> Molybdopterin + 2 Sulfur-carrier protein (R09395, EC 2.8.1.12). Catalysed by molybdopterin synthase catalytic subunit: B2G49_08165.
4) Molybdopterin => Adenylated molybdopterin. ATP + Molybdopterin <=> Diphosphate + Adenylated molybdopterin (R09726, EC 2.7.7.75). Catalysed by molybdopterin adenylyltransferase: B2G49_14875, B2G49_15275.
5) Adenylated molybdopterin => Molybdoenzyme molybdenum cofactor. Adenylated molybdopterin + Molybdate <=> Molybdoenzyme molybdenum cofactor + AMP + H2O (R09735, EC 2.10.1.1). Catalysed by molybdopterin molybdotransferase: B2G49_14870, B2G49_14935, B2G49_15270.

Adenine ribonucleotide biosynthesis, IMP => ADP,ATP (module M00049, complete in this genome):
1) IMP => N6-(1,2-Dicarboxyethyl)-AMP. GTP + IMP + L-Aspartate <=> GDP + Orthophosphate + N6-(1,2-Dicarboxyethyl)-AMP (R01135, EC 6.3.4.4). Catalysed by adenylosuccinate synthase: B2G49_04970.
2) N6-(1,2-Dicarboxyethyl)-AMP => AMP. N6-(1,2-Dicarboxyethyl)-AMP <=> Fumarate + AMP (R01083, EC 4.3.2.2). Catalysed by adenylosuccinate lyase: B2G49_03380.
3) AMP => ADP. ATP + AMP <=> 2 ADP (R00127, EC 2.7.4.3). Catalysed by adenylate kinase: B2G49_00160.
4) ADP => ATP. ATP + NDP <=> ADP + Nucleoside triphosphate (R00331, EC 2.7.4.6). Catalysed by nucleoside-diphosphate kinase: B2G49_13320.

Lipoic acid biosynthesis, plants and bacteria, octanoyl-ACP => dihydrolipoyl-E2/H (module M00881, complete in this genome):
1) Octanoyl-[acp] => [Lipoyl-carrier protein E2]-N6-octanoyl-L-lysine. Octanoyl-[acp] + Lipoyl-carrier protein E2 <=> [Lipoyl-carrier protein E2]-N6-octanoyl-L-lysine + Acyl-carrier protein (R12427, EC 2.3.1.181). Catalysed by lipoyl(octanoyl) transferase: B2G49_08770.
2) [Lipoyl-carrier protein E2]-N6-octanoyl-L-lysine => Enzyme N6-(dihydrolipoyl)lysine. [Lipoyl-carrier protein E2]-N6-octanoyl-L-lysine + [Fe-S] cluster scaffold protein carrying a [4Fe-4S]2+ cluster + 2 S-Adenosyl-L-methionine + 2 Reduced [2Fe-2S] ferredoxin + 8 H+ <=> Enzyme N6-(dihydrolipoyl)lysine + [Fe-S] cluster scaffold protein + 2 Hydrogen sulfide + 4 Fe2+ + 2 L-Methionine + 2 5'-Deoxyadenosine + 2 Oxidized [2Fe-2S] ferredoxin (R12423, EC 2.8.1.8). Catalysed by lipoyl synthase: B2G49_08765.
3) From the substrate of step 1: Octanoyl-[acp] => [Glycine cleavage system H]-N6-octanoyl-L-lysine. Octanoyl-[acp] + Glycine cleavage system H <=> [Glycine cleavage system H]-N6-octanoyl-L-lysine + Acyl-carrier protein (R12428, EC 2.3.1.181). Catalysed by lipoyl(octanoyl) transferase: B2G49_08770.
